One subsystem of 1302.83 (emmamglass/Bacterial_Pathogens_GENRE_Database), a genome-scale metabolic model of Streptococcus gordonii: 7 reactions and 4 genes.
The model file names no subsystems; reactions are grouped by the subsystem or pathway that their identifiers have in BiGG, VMH, KEGG or MetaCyc, so a group may be only a fragment of its pathway.
Identifiers like sgo:SGO_0964 are KEGG genes, often of other species, which seem to stand in for this genome's matching genes.

reaction | equation | compartment | EC | gene rule | PMID
2.7.1.35 (Plastidal) | Pyridoxol + ATP <-> Pyridoxine phosphate + ADP + H+ | cytosol | 2.7.1.-, 2.7.1.35 | sgo:SGO_0964 or sgo:SGO_0409 | -
2.7.1.35 (Plastidal) | PM + ATP <-> Pyridoxamine phosphate + ADP + H+ | cytosol | 2.7.1.35 | sgo:SGO_0964 or sgo:SGO_0409 | -
NAD-dependent threonine 4-phosphate dehydrogenase | 4-(Phosphonooxy)-threonine + NAD <-> 2-Amino-3-oxo-4-phosphonooxybutyrate + NADH + H+ | cytosol | 1.1.1.262 | rhj:HZY79_12550 | -
rxn05116 | H+ + 2-Amino-3-oxo-4-phosphonooxybutyrate -> 3-Amino-2-oxopropyl phosphate + CO2 | cytosol | - | rhj:HZY79_12550 | -
O-Phospho-4-hydroxy-L-threonine phospho-lyase (adding water) | H2O + 4-(Phosphonooxy)-threonine -> 4-Hydroxy-L-threonine + Phosphate | cytosol | 4.2.3.1 | sgo:SGO_0139 | -
Pyridoxine:NADP+ 4-oxidoreductase | Pyridoxol + NADP <-> NADPH + H+ + Pyridoxal | cytosol | 1.1.1.65 | - | -
Rxnbwi-11.D | Pyridoxal + ATP <-> Pyridoxal phosphate + ADP + H+ | cytosol | 2.7.1.35 | sgo:SGO_0964 or sgo:SGO_0409 | -

Subsystem: Vitamin B6 metabolism